D-Glutamine and D-glutamate metabolism in Lactiplantibacillus plantarum WHE 92
Subsystem of Lactobacillus plantarum WHE 92 (Tjmoutinho/Lactobacillus), a genome-scale metabolic model of Lactiplantibacillus plantarum WHE 92. It holds 3 reactions and 4 genes.
The model file names no subsystems; reactions are grouped by the subsystem or pathway that their identifiers have in BiGG, VMH, KEGG or MetaCyc, so a group may be only a fragment of its pathway.

reaction | equation | compartment | EC | gene rule | PMID
rxn00193_c: glutamate racemase | L-Glutamate <=> D-Glutamate | cytosol | 5.1.1.3 | (1390373_._4_._peg_._1837 or 1390373_._4_._peg_._1838) or 1390373_._4_._peg_._143 | -
rxn02008_c: UDP-N-acetylmuramoyl-L-alanine:D-glutamate ligase(ADP-forming) | ATP + D-Glutamate + UDP-N-acetylmuramoyl-L-alanine => ADP + Phosphate + H+ + UDP-N-acetylmuramoyl-L-alanyl-D-glutamate | cytosol | 6.3.2.9 | 1390373_._4_._peg_._130 | -
rxn02286_c: UDP-N-acetylmuramate:L-alanine ligase (ADP-forming) | ATP + L-Alanine + UDP-MurNAc => ADP + Phosphate + H+ + UDP-N-acetylmuramoyl-L-alanine | cytosol | 6.3.2.8 | - | -